xyloglucan degradation II (exoglucanase) in an organism or community that the file does not name
Subsystem of filtered-Reactions.tbl (DriesClose/Validation-PaRMMoSaHN), a genome-scale metabolic model of an organism or community that the file does not name. It holds 14 reactions and 2 genes.

1. glycosyl hydrolase family 35 protein (rxn01228_c0), EC 3.2.1.23
   H2O + Lactose-6-phosphate → Phosphate + LACT  (cytosol)
   Genes: KMAKEL_13115 or KMAKEL_17810

2. Lactose galactohydrolase (rxn00816_c0), EC 3.2.1.23
   H2O + LACT → D-Glucose + Galactose  (cytosol)
   Genes: KMAKEL_13115 or KMAKEL_17810

3. Lactose galactohydrolase (rxn15230_c0), EC 3.2.1.23
   H2O + LACT → Galactose + ALPHA-D-GLUCOSE  (cytosol)
   Genes: KMAKEL_13115 or KMAKEL_17810

4. beta-D-Galactosyl-1,4-beta-D-glucosylceramide galactohydrolase (rxn02409_c0), EC 3.2.1.23
   H2O + LacCer → beta D-Galactose + Glucocerebroside  (cytosol)
   Genes: KMAKEL_13115 or KMAKEL_17810

5. 3-Ketolactose galactohydrolase (rxn03273_c0), EC 3.2.1.23
   H2O + 3-Ketolactose → beta-D-Glucose + 3-Keto-beta-D-galactose  (cytosol)
   Genes: KMAKEL_13115 or KMAKEL_17810

6. Gal-beta1->3GalNAc-beta1->4Gal-beta1->4Glc-beta1->1'Cer galactohydrolase (rxn03462_c0), EC 3.2.1.23
   H2O + GA1 → Galactose + GA2  (cytosol)
   Genes: KMAKEL_13115 or KMAKEL_17810

7. glycosyl hydrolase family 35 protein (rxn06751_c0), EC 3.2.1.23
   H2O + GM1 ⇌ Galactose + GM2  (cytosol)
   Genes: KMAKEL_13115 or KMAKEL_17810

8. beta-D-Galactosyl-1,4-beta-D-glucosylceramide galactohydrolase (rxn11567_c0), EC 3.2.1.23
   H2O + LacCer → Galactose + Glucocerebroside  (cytosol)
   Genes: KMAKEL_13115 or KMAKEL_17810

9. D-Galactosyl-N-acetyl-D-galactosaminyl-(N-acetylneuraminyl)-D- galactosyl-D-glucosylceramide galactohydrolase (rxn11612_c0), EC 3.2.1.23
   H2O + GM1 → Galactose + GM2  (cytosol)
   Genes: KMAKEL_13115 or KMAKEL_17810

10. R06099 (rxn15402_c0), EC 3.2.1.23
   H2O + LacCer → Glucocerebroside + alpha-D-Galactose  (cytosol)
   Genes: KMAKEL_13115 or KMAKEL_17810

11. D-Galactosyl-N-acetyl-D-galactosaminyl-(N-acetylneuraminyl)-D- galactosyl-D-glucosylceramide galactohydrolase (rxn15483_c0), EC 3.2.1.23
   H2O + GM1 → beta D-Galactose + GM2  (cytosol)
   Genes: KMAKEL_13115 or KMAKEL_17810

12. D-Galactosyl-N-acetyl-D-galactosaminyl-(N-acetylneuraminyl)-D- galactosyl-D-glucosylceramide galactohydrolase (rxn15484_c0), EC 3.2.1.23
   H2O + GM1 → GM2 + alpha-D-Galactose  (cytosol)
   Genes: KMAKEL_13115 or KMAKEL_17810

13. Gal-beta1->3GalNAc-beta1->4Gal-beta1->4Glc-beta1->1'Cer galactohydrolase (rxn15513_c0), EC 3.2.1.23
   H2O + GA1 → beta D-Galactose + GA2  (cytosol)
   Genes: KMAKEL_13115 or KMAKEL_17810

14. Gal-beta1->3GalNAc-beta1->4Gal-beta1->4Glc-beta1->1'Cer galactohydrolase (rxn15514_c0), EC 3.2.1.23
   H2O + GA1 → GA2 + alpha-D-Galactose  (cytosol)
   Genes: KMAKEL_13115 or KMAKEL_17810